One subsystem of Gut microbiome atlas model msp_0256, a genome-scale metabolic model of Bacteroides sp. CAG:462 & sp. Marseille-P3684 (metagenomic species pangenome msp_0256): 8 reactions.
The model file names no subsystems; reactions are grouped by the subsystem or pathway that their identifiers have in BiGG, VMH, KEGG or MetaCyc, so a group may be only a fragment of its pathway.

- NAD + CoA + Butanal => NADH + H+ + Butyryl-CoA in the cytosol. butyraldehyde:NAD+ oxidoreductase (CoA-acetylating) (EC 1.2.1.10, 1.2.1.57), no gene assigned.
- Phosphate + H+ + Butyryl-CoA <=> CoA + Butanoylphosphate in the cytosol. Butanoyl-CoA:orthophosphate butanoyltransferase (EC 2.3.1.19), no gene assigned.
- ADP + Butanoylphosphate => ATP + H+ + Butyrate in the cytosol. ATP:butyrate 1-phosphotransferase (EC 2.7.2.7), no gene assigned.
- NADH + H+ + 4-Oxobutanoate => NAD + 4-Hydroxybutanoate in the cytosol. 4-Hydroxybutanoate:NAD+ oxidoreductase (EC 1.1.1.61), no gene assigned.
- Acetyl-CoA + 4-Hydroxybutanoate <=> Acetate + 4-Hydroxybutyryl-CoA in the cytosol. acetyl-CoA: 4-hydroxybutanoate CoA transferase (EC 2.8.3.-), no gene assigned.
- 4-Hydroxybutyryl-CoA <=> H2O + 3-Butenoyl-CoA in the cytosol. 4-hydroxybutyryl-CoA dehydratase (EC 4.2.1.120), no gene assigned.
- 3-Butenoyl-CoA <=> Crotonyl-CoA in the cytosol. Vinylacetyl-CoA delta3-delta2-isomerase (EC 5.3.3.3), no gene assigned.
- NADH + H+ + ACTN => NAD + (S,S)-2,3-Butanediol in the cytosol. (S,S)-Butane-2,3-diol:NAD+ oxidoreductase (EC 1.1.1.76), no gene assigned.

Subsystem: Butanoate metabolism